v4.1.2 (Halion1/dFBA-Y.lipo): Glycine, serine and threonine metabolism
Organism: Yarrowia lipolytica
42 reactions and 33 genes.

1. 4-hydroxy-L-threonine synthase (y000069), EC 4.2.3.1
   H2O + 4-(phosphonooxy)-L-threonine => phosphate + 4-hydroxy-L-threonine  (cytoplasm)
   Genes: YALI0F23221g
   Evidence: PMID 8082795
   Note: Reaction included due to bidirectional BLAST with S. cerevisiae gene, added by getModelFromHomology

2. aspartate kinase (y000215), EC 2.7.2.4
   ATP + L-aspartate => 4-phospho-L-aspartate + ADP  (cytoplasm)
   Genes: YALI0D11704g
   Evidence: PMID 9315655
   Note: Reaction included due to orthology and bidirectional BLAST with S. cerevisiae gene, added by getModelFromHomology

3. aspartate-semialdehyde dehydrogenase (y000219), EC 1.2.1.11
   4-phospho-L-aspartate + H+ + NADPH => L-aspartate 4-semialdehyde + NADP(+) + phosphate  (cytoplasm)
   Genes: YALI0D13596g
   Evidence: PMID 2570346
   Note: Reaction included due to orthology and bidirectional BLAST with S. cerevisiae gene, added by getModelFromHomology

4. homoserine dehydrogenase (NADH) (y000546), EC 1.1.1.3
   H+ + L-aspartate 4-semialdehyde + NADH => L-homoserine + NAD  (cytoplasm)
   Genes: YALI0D01089g
   Evidence: PMID 8500624, 11341914
   Note: Reaction included due to orthology and bidirectional BLAST with S. cerevisiae gene, added by getModelFromHomology

5. homoserine kinase (y000548), EC 2.7.1.39
   ATP + L-homoserine => ADP + H+ + O-phospho-L-homoserine  (cytoplasm)
   Genes: YALI0F13453g
   Evidence: PMID 8973190
   Note: Reaction included due to orthology and bidirectional BLAST with S. cerevisiae gene, added by getModelFromHomology

6. threonine synthase (y001041), EC 4.2.3.1
   H2O + O-phospho-L-homoserine => L-threonine + phosphate  (cytoplasm)
   Genes: YALI0F23221g
   Evidence: PMID 8082795
   Note: Reaction included due to bidirectional BLAST with S. cerevisiae gene, added by getModelFromHomology

7. L-threonine deaminase (y000692), EC 4.3.1.17, 4.3.1.19
   L-threonine => 2-oxobutanoate + ammonium  (cytoplasm)
   Genes: YALI0E10307g
   Evidence: PMID 1628804
   Note: Reaction included due to bidirectional BLAST with S. cerevisiae gene, added by getModelFromHomology

8. threonine aldolase (y001040), EC 4.1.2.48
   L-threonine => acetaldehyde + L-glycine  (cytoplasm)
   Genes: YALI0A21417g
   Evidence: PMID 9151955
   Note: Reaction included due to orthology and bidirectional BLAST with S. cerevisiae gene, added by getModelFromHomology

9. glycine hydroxymethyltransferase (y000502), EC 2.1.2.1
   L-serine + THF <=> 5,10-methylenetetrahydrofolate + H2O + L-glycine  (cytoplasm)
   Genes: YALI0D22484g or YALI0E16346g
   Evidence: PMID 8852837

10. L-Serine:glyoxylate aminotransferase (y300066), EC 2.6.1.45
   glyoxylate + L-serine <=> L-glycine + hydroxypyruvate  (cytoplasm)
   Genes: YALI0E16643g
   Note: Reaction included from KEGG

11. L-Serine:pyruvate aminotransferase (y300065), EC 2.6.1.51
   L-serine + pyruvate <=> L-alanine + hydroxypyruvate  (cytoplasm)
   Genes: YALI0E16643g
   Note: Reaction included from KEGG

12. alanine glyoxylate aminotransferase (y000156), EC 2.6.1.44
   glyoxylate + L-alanine => L-glycine + pyruvate  (cytoplasm)
   Genes: YALI0E16643g
   Note: Reaction included due to bidirectional BLAST with S. cerevisiae gene, added by getModelFromHomology

13. homoserine dehydrogenase (NADP) (y000547), EC 1.1.1.3
   H+ + L-aspartate 4-semialdehyde + NADPH => L-homoserine + NADP(+)  (cytoplasm)
   Genes: YALI0D01089g
   Evidence: PMID 8500624
   Note: Reaction included due to orthology and bidirectional BLAST with S. cerevisiae gene, added by getModelFromHomology

14. L-allo-threonine dehydrogenase (y000676), EC 1.1.1.381
   L-allothreonine + NADP(+) <=> H+ + L-2-amino-3-oxobutanoate + NADPH  (cytoplasm)
   Genes: YALI0C07414g
   Evidence: PMID 12535615
   Note: Reaction included due to orthology and bidirectional BLAST with S. cerevisiae gene, added by getModelFromHomology

15. L-serine dehydrogenase (y000690), EC 1.1.1.381
   L-serine + NADP(+) => H+ + L-alpha-formylglycine + NADPH  (cytoplasm)
   Genes: YALI0C07414g
   Evidence: PMID 12535615
   Note: Reaction included due to orthology and bidirectional BLAST with S. cerevisiae gene, added by getModelFromHomology

16. diphosphoglyceromutase (y000356), EC 5.4.2.11
   1,3-bisphospho-D-glycerate <=> 2,3-bisphospho-D-glyceric acid + H+  (cytoplasm)
   Genes: YALI0B02728g
   Evidence: PMID 6313356
   Note: Reaction included due to orthology and bidirectional BLAST with S. cerevisiae gene, added by getModelFromHomology

17. glycine hydroxymethyltransferase (y000503), EC 2.1.2.1
   L-serine + THF <=> 5,10-methylenetetrahydrofolate + H2O + L-glycine  (mitochondrion)
   Genes: YALI0D22484g or YALI0E16346g
   Evidence: PMID 22672422, 8852837

18. 5-aminolevulinate synthase (y000081), EC 2.3.1.37
   H+ + L-glycine + succinyl-CoA => 5-aminolevulinate + CO2 + CoA  (mitochondrion)
   Genes: YALI0C06083g
   Note: Reaction included due to orthology and bidirectional BLAST with S. cerevisiae gene, added by getModelFromHomology

19. glycine cleavage system (y000501), EC 1.4.4.2, 1.8.1.4, 2.1.2.10
   L-glycine + NAD + THF => 5,10-methylenetetrahydrofolate + ammonium + CO2 + NADH  (mitochondrion)
   Genes: YALI0E00242g and YALI0F02849g and YALI0D20768g and YALI0A09856g
   Note: Reaction included due to orthology and bidirectional BLAST with S. cerevisiae gene, added by getModelFromHomology, manual curated grRules

20. glycine-cleavage complex (lipoamide) (y000504), EC 1.4.4.2, 1.8.1.4, 2.1.2.10
   H+ + L-glycine + lipoamide => CO2 + S(8)-aminomethyldihydrolipoamide  (mitochondrion)
   Genes: YALI0E00242g and YALI0F02849g and YALI0D20768g and YALI0A09856g
   Note: Reaction included due to orthology and bidirectional BLAST with S. cerevisiae gene, added by getModelFromHomology, manual curated grRules

21. glycine-cleavage system (lipoamide) (y000509), EC 1.4.4.2, 1.8.1.4, 2.1.2.10
   S(8)-aminomethyldihydrolipoamide + THF => 5,10-methylenetetrahydrofolate + ammonium + dihydrolipoamide  (mitochondrion)
   Genes: YALI0E00242g and YALI0F02849g and YALI0D20768g and YALI0A09856g
   Note: Reaction included due to orthology and bidirectional BLAST with S. cerevisiae gene, added by getModelFromHomology, manual curated grRules

22. glycine-cleavage complex (lipoamide) (y000505), EC 1.2.4.2, 1.4.4.2, 1.8.1.4, 2.1.2.10, 2.3.1.61
   dihydrolipoamide + NAD => H+ + lipoamide + NADH  (mitochondrion)
   Genes: YALI0E00242g and YALI0F02849g and YALI0D20768g and YALI0A09856g
   Note: Reaction included due to orthology and bidirectional BLAST with S. cerevisiae gene, added by getModelFromHomology, manual curated grRules

23. oxoglutarate dehydrogenase (lipoamide) (y000832), EC 1.2.4.2, 1.8.1.4, 2.3.1.61
   2-oxoglutarate + H+ + lipoamide => CO2 + S(8)-succinyldihydrolipoamide  (mitochondrion)
   Genes: YALI0E16929g and YALI0D20768g and YALI0E33517g
   Evidence: PMID 10224250
   Note: Reaction included due to bidirectional BLAST with S. cerevisiae gene, added by getModelFromHomology

24. oxoglutarate dehydrogenase (dihydrolipoamide S-succinyltransferase) (y000831), EC 1.2.4.2, 1.8.1.4, 2.3.1.61
   CoA + S(8)-succinyldihydrolipoamide => dihydrolipoamide + succinyl-CoA  (mitochondrion)
   Genes: YALI0E16929g and YALI0D20768g and YALI0E33517g
   Evidence: PMID 2178788
   Note: Reaction included due to bidirectional BLAST with S. cerevisiae gene, added by getModelFromHomology

25. glycine-cleavage complex (lipoylprotein) (y000506), EC 1.4.4.2, 1.8.1.4, 2.1.2.10
   H+ + L-glycine + lipoylprotein => CO2 + S(8)-aminomethyldihydrolipoylprotein  (mitochondrion)
   Genes: YALI0E00242g and YALI0F02849g and YALI0D20768g and YALI0A09856g
   Note: Reaction included due to orthology and bidirectional BLAST with S. cerevisiae gene, added by getModelFromHomology, manual curated grRules

26. glycine-cleavage complex (lipoylprotein) (y000507), EC 1.4.4.2, 1.8.1.4, 2.1.2.10
   S(8)-aminomethyldihydrolipoylprotein + THF => 5,10-methylenetetrahydrofolate + ammonium + dihydrolipoylprotein  (mitochondrion)
   Genes: YALI0E00242g and YALI0F02849g and YALI0D20768g and YALI0A09856g
   Note: Reaction included due to orthology and bidirectional BLAST with S. cerevisiae gene, added by getModelFromHomology, manual curated grRules

27. glycine-cleavage complex (lipoylprotein) (y000508), EC 1.4.4.2, 1.8.1.4, 2.1.2.10
   dihydrolipoylprotein + NAD => H+ + lipoylprotein + NADH  (mitochondrion)
   Genes: YALI0E00242g and YALI0F02849g and YALI0D20768g and YALI0A09856g
   Note: Reaction included due to orthology and bidirectional BLAST with S. cerevisiae gene, added by getModelFromHomology, manual curated grRules

28. L-allo-threonine aldolase (y000675), EC 4.1.2.48
   L-allothreonine => acetaldehyde + L-glycine  (cytoplasm)
   Genes: YALI0A21417g
   Evidence: PMID 9151955
   Note: Reaction included due to orthology and bidirectional BLAST with S. cerevisiae gene, added by getModelFromHomology

29. L-threonine deaminase (y000693), EC 4.3.1.19
   L-threonine => 2-oxobutanoate + ammonium  (mitochondrion)
   Genes: YALI0D02497g
   Evidence: PMID 3289762
   Note: Reaction included due to orthology and bidirectional BLAST with S. cerevisiae gene, added by getModelFromHomology

30. phosphoglycerate dehydrogenase (y000891), EC 1.1.1.399, 1.1.1.95
   3-phosphoglycerate + NAD => 3-phospho-hydroxypyruvate + H+ + NADH  (cytoplasm)
   Genes: YALI0F09966g
   Evidence: PMID 12525494
   Note: Reaction included due to orthology and bidirectional BLAST with S. cerevisiae gene, added by getModelFromHomology

31. phosphoserine transaminase (y000918), EC 2.6.1.52
   3-phospho-hydroxypyruvate + L-glutamate => 2-oxoglutarate + 3-phospho-serine  (cytoplasm)
   Genes: YALI0F06468g
   Evidence: PMID 8017107
   Note: Reaction included due to orthology and bidirectional BLAST with S. cerevisiae gene, added by getModelFromHomology

32. phosphoserine phosphatase (L-serine) (y000917), EC 3.1.3.3
   3-phospho-serine + H2O => L-serine + phosphate  (cytoplasm)
   Genes: YALI0B20438g
   Evidence: PMID 1326413
   Note: Reaction included due to orthology and bidirectional BLAST with S. cerevisiae gene, added by getModelFromHomology

33. cystathionine beta-synthase (y000309), EC 4.2.1.22
   L-homocysteine + L-serine => H2O + L-cystathionine  (cytoplasm)
   Genes: YALI0E09108g
   Evidence: PMID 10766767
   Note: Reaction included due to orthology and bidirectional BLAST with S. cerevisiae gene, added by getModelFromHomology

34. cystathionine g-lyase (y000310), EC 4.4.1.1
   H2O + L-cystathionine => 2-oxobutanoate + ammonium + L-cysteine  (cytoplasm)
   Genes: YALI0D00605g or YALI0F05874g
   Evidence: PMID 1577698

35. O-succinylhomoserine lyase (L-cysteine) (y000815), EC 4.4.1.1
   L-cysteine + O-succinyl-L-homoserine <=> H+ + L-cystathionine + succinate  (cytoplasm)
   Genes: YALI0D00605g or YALI0F05874g
   Evidence: PMID 8511969

36. L-serine deaminase (y000689), EC 4.3.1.17, 4.3.1.19
   L-serine => ammonium + pyruvate  (cytoplasm)
   Genes: YALI0E10307g
   Evidence: PMID 2194168
   Note: Reaction included due to bidirectional BLAST with S. cerevisiae gene, added by getModelFromHomology

37. tryptophan synthase (indoleglycerol phosphate) (y001055), EC 4.2.1.20
   1-C-(indol-3-yl)glycerol 3-phosphate + L-serine => glyceraldehyde 3-phosphate + H2O + L-tryptophan  (cytoplasm)
   Genes: YALI0F24893g
   Evidence: PMID 6342605
   Note: Reaction included due to orthology and bidirectional BLAST with S. cerevisiae gene, added by getModelFromHomology

38. serine racemase (y300067), EC 5.1.1.18
   L-serine <=> D-serine  (cytoplasm)
   Genes: YALI0B19360g
   Note: Reaction included from KEGG

39. phosphoglycerate mutase (y000893), EC 5.4.2.11
   3-phosphoglycerate <=> 2-phospho-D-glyceric acid  (cytoplasm)
   Genes: YALI0B02728g
   Evidence: PMID 3033435
   Note: Reaction included due to orthology and bidirectional BLAST with S. cerevisiae gene, added by getModelFromHomology

40. pyruvate dehydrogenase (y000961), EC 1.2.4.1, 1.8.1.4, 2.3.1.12
   CoA + NAD + pyruvate => acetyl-CoA + CO2 + NADH  (mitochondrion)
   Genes: YALI0E27005g and YALI0F20702g and YALI0D20768g and YALI0B09845g and YALI0D23683g
   Evidence: PMID 8433986
   Note: Reaction included due to orthology and bidirectional BLAST with S. cerevisiae gene, added by getModelFromHomology, manual curated grRules

41. tetrahydrofolate aminomethyltransferase (y001030), EC 1.4.4.2, 1.8.1.4, 2.1.2.10
   5,10-methenyl-THF + H2O => 5-formyltetrahydrofolic acid + H+  (mitochondrion)
   Genes: YALI0E00242g and YALI0F02849g and YALI0D20768g and YALI0A09856g
   Note: Reaction included due to orthology and bidirectional BLAST with S. cerevisiae gene, added by getModelFromHomology, manual curated grRules

42. sedoheptulose bisphosphatase (y002126), EC 3.1.3.37
   sedoheptulose 1,7-bisphosphate => phosphate + sedoheptulose 7-phosphate  (cytoplasm)
   Genes: YALI0D09229g
   Evidence: PMID 21663798, 22672422
   Note: Reaction included due to orthology and bidirectional BLAST with S. cerevisiae gene, added by getModelFromHomology